# Bacterial chemotaxis - Burkholderia ambifaria MC40-6
KEGG pathway bac02030
Organism: Burkholderia ambifaria MC40-6 (Prokaryotes > Bacteria > Betaproteobacteria > Burkholderia)
Genes are placed on KEGG's reference pathway by orthology. The organism may not use every step.
Class: Cellular Processes > Cell motility

Interactions and regulation (reference wiring, genes placed by orthology)
- Key: -> activation, -| inhibition, => induced expression, =| repressed expression, --- binding, -+- dissociation, ..> indirect effect, -/- lost interaction, ... state change.
- BamMC406_0182 [cheA]/BamMC406_3969 [cheA] -> BamMC406_0188 [cheY]/BamMC406_0181 [cheY]/BamMC406_3973 [cheY]; BamMC406_0187 [cheB] (phosphorylation)
- BamMC406_0187 [cheB] -> BamMC406_6172 [mcp] group (BamMC406_6172 [mcp], BamMC406_5887 [mcp], BamMC406_4192 [mcp], BamMC406_1273 [mcp], BamMC406_1366 [mcp], BamMC406_2751 [mcp], BamMC406_3618 [mcp], BamMC406_4727 [mcp], BamMC406_4256 [mcp], BamMC406_6056 [mcp], BamMC406_4332 [mcp], BamMC406_1527 [tsr], BamMC406_0184 [tsr], BamMC406_5380 [tsr], BamMC406_3543 [tsr], BamMC406_4511 [tsr]); BamMC406_5243 [aer]/BamMC406_5244 [aer] (demethylation, inhibition)
- BamMC406_5243 [aer]/BamMC406_5244 [aer] -> the complex of BamMC406_0183 [cheW] + BamMC406_0182 [cheA]/BamMC406_3969 [cheA]
- BamMC406_6172 [mcp] group -> the complex of BamMC406_0183 [cheW] + BamMC406_0182 [cheA]/BamMC406_3969 [cheA]
- BamMC406_0188 [cheY]/BamMC406_0181 [cheY]/BamMC406_3973 [cheY] ..> the complex of BamMC406_0040 [fliN] + BamMC406_0041 [fliM] + BamMC406_2976 [fliG]
- BamMC406_0188 [cheY]/BamMC406_0181 [cheY]/BamMC406_3973 [cheY] -+- BamMC406_5510 [cheC]
- BamMC406_5510 [cheC] --- BamMC406_0186 [cheD]
- BamMC406_0186 [cheD] -> BamMC406_6172 [mcp] group; BamMC406_5243 [aer]/BamMC406_5244 [aer]
- the complex of BamMC406_0040 [fliN] + BamMC406_0041 [fliM] + BamMC406_2976 [fliG] ..> the complex of BamMC406_3616 [motA]/BamMC406_0179 [motA] + BamMC406_0180 [motB]/BamMC406_3617 [motB]
- BamMC406_0185 [cheR] -> BamMC406_6172 [mcp] group; BamMC406_5243 [aer]/BamMC406_5244 [aer] (methylation, inhibition)
- BamMC406_0189 [cheZ] -| BamMC406_0188 [cheY]/BamMC406_0181 [cheY]/BamMC406_3973 [cheY] (dephosphorylation)
- BamMC406_0040 [fliN] -| BamMC406_0188 [cheY]/BamMC406_0181 [cheY]/BamMC406_3973 [cheY] (dephosphorylation)
- D-Ribose -> BamMC406_1252 [rbsB] group (BamMC406_1252 [rbsB], BamMC406_4965 [rbsB], BamMC406_4724 [rbsB], BamMC406_1522 [rbsB], BamMC406_1463 [rbsB], BamMC406_4660 [rbsB])
- Dipeptide -> BamMC406_2956 [dppA]/BamMC406_2835 [dppA]/BamMC406_3923 [dppA]
- Serine -> BamMC406_1527 [tsr] group (BamMC406_1527 [tsr], BamMC406_0184 [tsr], BamMC406_5380 [tsr], BamMC406_3543 [tsr], BamMC406_4511 [tsr])
- BamMC406_1527 [tsr] group -> the complex of BamMC406_0183 [cheW] + BamMC406_0182 [cheA]/BamMC406_3969 [cheA]

Genes
- BamMC406_6172: methyl-accepting chemotaxis sensory transducer [K03406]
- BamMC406_5887: methyl-accepting chemotaxis sensory transducer [K03406]
- BamMC406_4192: methyl-accepting chemotaxis sensory transducer [K03406]
- BamMC406_1273: methyl-accepting chemotaxis sensory transducer [K03406]
- BamMC406_1366: methyl-accepting chemotaxis sensory transducer [K03406]
- BamMC406_2751: methyl-accepting chemotaxis sensory transducer [K03406]
- BamMC406_3618: methyl-accepting chemotaxis sensory transducer [K03406]
- BamMC406_4727: methyl-accepting chemotaxis sensory transducer [K03406]
- BamMC406_4256: methyl-accepting chemotaxis sensory transducer with Cache sensor [K03406]
- BamMC406_6056: methyl-accepting chemotaxis sensory transducer [K03406]
- BamMC406_4332: methyl-accepting chemotaxis sensory transducer [K03406]
- BamMC406_1527: methyl-accepting chemotaxis sensory transducer [K05874]
- BamMC406_0184: methyl-accepting chemotaxis sensory transducer [K05874]
- BamMC406_5380: methyl-accepting chemotaxis sensory transducer [K05874]
- BamMC406_3543: methyl-accepting chemotaxis sensory transducer [K05874]
- BamMC406_4511: methyl-accepting chemotaxis sensory transducer [K05874]
- BamMC406_5243: methyl-accepting chemotaxis sensory transducer with Pas/Pac sensor [K03776]
- BamMC406_5244: methyl-accepting chemotaxis sensory transducer with Pas/Pac sensor [K03776]
- BamMC406_1252: periplasmic binding protein/LacI transcriptional regulator [K10439]
- BamMC406_4965: periplasmic binding protein/LacI transcriptional regulator [K10439]
- BamMC406_4724: periplasmic binding protein/LacI transcriptional regulator [K10439]
- BamMC406_1522: periplasmic binding protein/LacI transcriptional regulator [K10439]
- BamMC406_1463: periplasmic binding protein/LacI transcriptional regulator [K10439]
- BamMC406_4660: ABC-type sugar transport system periplasmic component-like protein [K10439]
- BamMC406_2956: extracellular solute-binding protein family 5 [K12368]
- BamMC406_2835: extracellular solute-binding protein family 5 [K12368]
- BamMC406_3923: extracellular solute-binding protein family 5 [K12368]
- BamMC406_0182: CheA signal transduction histidine kinase [K03407; EC 2.7.13.3]
- BamMC406_3969: putative CheA signal transduction histidine kinase [K03407; EC 2.7.13.3]
- BamMC406_0183: CheW protein [K03408]
- BamMC406_0188: response regulator receiver protein [K03413]
- BamMC406_0181: response regulator receiver protein [K03413]
- BamMC406_3973: response regulator receiver protein [K03413]
- BamMC406_5510: CheC, inhibitor of MCP methylation [K03410]
- BamMC406_0189: chemotaxis phosphatase, CheZ [K03414]
- BamMC406_0187: response regulator receiver modulated CheB methylesterase [K03412; EC 3.1.1.61, 3.5.1.44]
- BamMC406_0186: CheD [K03411; EC 3.5.1.44]
- BamMC406_0185: MCP methyltransferase, CheR-type [K00575; EC 2.1.1.80]
- BamMC406_2976: flagellar motor switch protein FliG [K02410]
- BamMC406_0041: flagellar motor switch protein FliM [K02416]
- BamMC406_0040: flagellar motor switch protein FliN [K02417]
- BamMC406_3616: MotA/TolQ/ExbB proton channel [K02556]
- BamMC406_0179: flagellar motor protein MotA [K02556]
- BamMC406_0180: OmpA/MotB domain protein [K02557]
- BamMC406_3617: OmpA/MotB domain protein [K02557]
